Pathway: Peroxisome - Azotobacter vinelandii CA
KEGG pathway avl04146
Organism: Azotobacter vinelandii CA (Prokaryotes > Bacteria > other Gammaproteobacteria > Azotobacter)
Derived from the reference map by orthology, which does not show that the pathway is active here.
Class: Cellular Processes > Transport and catabolism

Peroxisomes are essential organelles that play a key role in redox signalling and lipid homeostasis. They contribute to many crucial metabolic processes such as fatty acid oxidation, biosynthesis of ether lipids and free radical detoxification. The biogenesis of peroxisomes starts with the early peroxins PEX3, PEX16 and PEX19 and proceeds via several steps. The import of membrane proteins into peroxisomes needs PEX19 for recognition, targeting and insertion via docking at PEX3. Matrix proteins in the cytosol are recognized by peroxisomal targeting signals (PTS) and transported to the docking complex at the peroxisomal membrane. Peroxisomes' deficiencies lead to severe and often fatal inherited peroxisomal disorders (PD). PDs are usually classified in two groups. The first group is disorders of peroxisome biogenesis which include Zellweger syndrome, and the second group is single peroxisomal enzyme deficiencies.

Genes
* AvCA_30140: long-chain-fatty-acid--CoA ligase [K01897; EC 6.2.1.3]
* nudC (AvCA_27590): NADH pyrophosphatase [K03426; EC 3.6.1.22]
* icd (AvCA_28310): isocitrate dehydrogenase, NADP-dependent, Icd [K00031; EC 1.1.1.42]
* AvCA_25990: HMG-CoA lyase-like protein [K01640; EC 4.1.3.4]
* AvCA_49510: hydroxymethylglutaryl-CoA lyase [K01640; EC 4.1.3.4]
* AvCA_47920: Catalase protein [K03781; EC 1.11.1.6]
* sodA (AvCA_30470): CU-Zn Superoxide dismutase [K04565; EC 1.15.1.1]
* sodB (AvCA_37820): Fe-Superoxide dismutase [K04564; EC 1.15.1.1]
